Reactions with no subsystem in Bacteroides helcogenes (strain ATCC 35417 / DSM 20613 / JCM 6297 / P 36-108) (part 3 of 4)
Subsystem of Path2Models BMID000000141654, a genome-scale metabolic model of Bacteroides helcogenes (strain ATCC 35417 / DSM 20613 / JCM 6297 / P 36-108). It holds 631 reactions and 459 genes.

337. MNXR64201_i, EC 4.2.1.17
   H2O + 2-methylbut-2-enoyl-CoA <-> 2-methyl-3-hydroxybutyryl-CoA  (intracellular)
   Genes: MetaCyc_GHID_3040_MONOMER or MetaCyc_GHID_1635_MONOMER

338. MNXR23934_i, EC 1.3.1.9
   H(+) + NADH(2-) + a trans-octadec-2-enoyl-[acp] <-> a stearoyl-[acp] + NAD(+)  (intracellular)
   Genes: MetaCyc_GHID_1371_MONOMER

339. MNXR63775_i, EC 3.1.2.14
   H2O + a stearoyl-[acp] <-> H(+) + stearate + holo-[acyl-carrier protein]  (intracellular)

340. MNXR36854_i, EC 3.1.2.14
   H2O + an oleoyl-[acp] <-> oleate + holo-[acyl-carrier protein]  (intracellular)

341. MNXR63417_i, EC 3.1.2.14
   H2O + acyl-[acyl-carrier protein] <-> fatty acid anion + holo-[acyl-carrier protein]  (intracellular)
   Genes: MetaCyc_GHID_3402_MONOMER

342. MNXR26789_i, EC 3.5.1.109
   H2O + N-acyl-sphingosylphosphocholine <-> sphingosylphosphocholine(1+) + fatty acid anion  (intracellular)

343. MNXR38093_i, EC 2.3.1.191
   H(+) + UDP-2,3-bis(3-hydroxytetradecanoyl)-D-glucosamine(2-) + holo-[acyl-carrier protein] <-> UDP-3-O-[(3R)-3-hydroxytetradecanoyl]-D-glucosamine(1-) + an (3R)-3-hydroxymyristoyl-[acp]  (intracellular)
   Genes: MetaCyc_GHID_1425_MONOMER

344. MNXR23879_i, EC 4.2.1.59
   H2O + a trans tetradec-2-enoyl-[acp] <-> an (3R)-3-hydroxymyristoyl-[acp]  (intracellular)

345. MNXR37315_i, EC 2.3.1.41
   a 3-oxo-cis-Δ7-tetradecenoyl-[acp] + CO(2) + holo-[acyl-carrier protein] <-> a cis-Δ5-dodecenoyl-[acp] + a malonyl-[acp]  (intracellular)
   Genes: MetaCyc_GHID_212_MONOMER or MetaCyc_GHID_573_MONOMER or MetaCyc_GHID_1646_MONOMER or MetaCyc_GHID_3042_MONOMER

346. MNXR24132_i, EC 1.3.1.10
   H(+) + a trans-Δ3-cis-Δ5-dodecenoyl-[acp] + NADPH <-> a cis-Δ5-dodecenoyl-[acp] + NADP(+)  (intracellular)

347. MNXR32099_i, EC 1.3.1.54
   H(+) + NADPH + precorrin-6A <-> NADP(+) + precorrin-6B  (intracellular)
   Genes: MetaCyc_GHID_2268_MONOMER

348. RXN-13824
   precorrin-6B + S-adenosyl-L-methionine <-> precorrin-7: C44H52N4O14 + S-adenosyl-L-homocysteine + CO(2) + 3 H(+)  (intracellular)
   Genes: MetaCyc_GHID_2270_MONOMER

349. MNXR23690_i, EC 2.1.1.163
   H(+) + menaquinone-7 + S-adenosyl-L-homocysteine <-> demethylmenaquinone-7 + S-adenosyl-L-methionine  (intracellular)

350. MNXR36765_i, EC 2.1.1.131
   2 H(+) + precorrin-4(8-) + S-adenosyl-L-homocysteine <-> S-adenosyl-L-methionine + precorrin-3B  (intracellular)
   Genes: MetaCyc_GHID_2271_MONOMER

351. MNXR37261_i, EC 1.14.13.83
   H2O + NAD(+) + precorrin-3B <-> H(+) + NADH(2-) + precorrin-3A(7-) + dioxygen  (intracellular)

352. MNXR22348_i
   NADH(2-) + H2O <-> (6S)-6beta-hydroxy-1,4,5,6-tetrahydronicotinamide adenine dinucleotide  (intracellular)

353. MNXR9877_i, EC 3.6.1.18, 3.6.1.22, 3.6.1.9
   2 H(+) + AMP + NMNH <-> NADH(2-) + H2O  (intracellular)
   Genes: MetaCyc_GHID_1571_MONOMER

354. Dihydrolipoamide:NAD+ oxidoreductase, EC 1.8.1.4
   H(+) + NADH(2-) + lipoamide <-> (R)-dihydrolipoamide + NAD(+)  (intracellular)
   Genes: MetaCyc_GHID_753_MONOMER

355. MNXR23949_i, EC 1.3.1.9
   H(+) + NADH(2-) + a trans hex-2-enoyl-[acp] <-> a hexanoyl-[acp] + NAD(+)  (intracellular)

356. MNXR61473_i, EC 1.8.1.4
   H(+) + NADH(2-) + a [lipoyl-carrier protein] N6-lipoyl-L-lysine <-> a [lipoyl-carrier protein] N6-dihydrolipoyl-L-lysine + NAD(+)  (intracellular)
   Genes: MetaCyc_GHID_753_MONOMER

357. (S)-3-methyl-2-oxopentanoate:NAD+ 2-oxidoreductase (CoA-methylbutanoylating), EC 1.2.1.-, 1.2.1.25
   CoA + (S)-3-methyl-2-oxovalerate + NAD(+) <-> NADH(2-) + CO(2) + 2-methylbutanoyl-CoA  (intracellular)
   Genes: MetaCyc_GHID_753_MONOMER

358. MNXR37192_i, EC 2.3.1.168
   2-methylbutanoyl-CoA + an [apo BCAA dehydrogenase E2 protein] N6-dihydrolipoyl-L-lysine <-> [lipoamide acyltransferase] N6-S-[2-methylbutanoyl]dihydrolipoyl-L-lysine + CoA  (intracellular)

359. MNXR20554_i, EC 1.2.4.4
   (S)-3-methyl-2-oxovalerate + an [apo BCAA dehydrogenase E2 protein] N6-lipoyl-L-lysine <-> [lipoamide acyltransferase] N6-S-[2-methylbutanoyl]dihydrolipoyl-L-lysine + CO(2)  (intracellular)

360. MNXR24112_i, EC 1.2.4.1
   H(+) + pyruvate + a [pyruvate dehydrogenase E2 protein] N6-lipoyl-L-lysine <-> CO(2) + a [pyruvate dehydrogenase E2 protein] N6-S-acetyldihydrolipoyl-L-lysine  (intracellular)

361. MNXR62612_i
   Thiamine diphosphate + a [pyruvate dehydrogenase E2 protein] N6-S-acetyldihydrolipoyl-L-lysine <-> a [pyruvate dehydrogenase E2 protein] N6-lipoyl-L-lysine + 2-Hydroxyethyl-ThPP  (intracellular)

362. 2-Acetolactate pyruvate-lyase (carboxylating), EC 2.2.1.6
   pyruvate + 2-Hydroxyethyl-ThPP <-> H(+) + 2-acetyllactate + Thiamine diphosphate  (intracellular)
   Genes: Bache_3321 or Bache_3322

363. MNXR57101_i, EC 2.7.6.2
   H(+) + AMP + Thiamine diphosphate <-> ATP + thiamine(1+)  (intracellular)
   Genes: MetaCyc_GHID_1206_MONOMER

364. MNXR5047_i, EC 3.1.3.2
   H2O + thiamine(1+) monophosphate(2-) <-> thiamine(1+) + phosphate  (intracellular)
   Genes: MetaCyc_GHID_1204_MONOMER

365. MNXR64061_i, EC 6.4.1.3
   H(+) + 2-carboxyl-cerotoyl-CoA <-> hexacosanoyl-CoA + CO(2)  (intracellular)
   Genes: MetaCyc_GHID_1728_MONOMER or MetaCyc_GHID_2284_MONOMER

366. R03758, EC 1.1.1.103
   2 H(+) + L-2-amino-3-oxobutanoate <-> ammonioacetone + CO(2)  (intracellular)

367. MNXR37931_i
   a cis-Δ3-decenoyl-[acp] + a malonyl-[acp] <-> a 3-oxo-cis-Δ5-dodecenoyl-[acp] + CO(2) + holo-[acyl-carrier protein]  (intracellular)

368. MNXR64009_i, EC 2.3.1.41
   a cis-delta17-C36:1-[acp] + a malonyl-[acp] <-> a cis-delta19-3-oxo-C38:1-[acp] + CO(2) + holo-[acyl-carrier protein]  (intracellular)
   Genes: MetaCyc_GHID_212_MONOMER or MetaCyc_GHID_573_MONOMER or MetaCyc_GHID_1646_MONOMER or MetaCyc_GHID_3042_MONOMER

369. MNXR64020_i, EC 2.3.1.41
   a cis-delta11-3-oxo-C30:1-[acp] + CO(2) + holo-[acyl-carrier protein] <-> a cis-delta9-C28:1-[acp] + a malonyl-[acp]  (intracellular)
   Genes: MetaCyc_GHID_212_MONOMER or MetaCyc_GHID_573_MONOMER or MetaCyc_GHID_1646_MONOMER or MetaCyc_GHID_3042_MONOMER

370. MNXR64045_i, EC 2.3.1.41
   a cis-delta5-C24:1-[acp] + a malonyl-[acp] <-> a cis-delta7-3-oxo-C26:1-[acp] + CO(2) + holo-[acyl-carrier protein]  (intracellular)
   Genes: MetaCyc_GHID_212_MONOMER or MetaCyc_GHID_573_MONOMER or MetaCyc_GHID_1646_MONOMER or MetaCyc_GHID_3042_MONOMER

371. MNXR37889_i, EC 3.1.2.14
   petroselinate + holo-[acyl-carrier protein] <-> a petroselinoyl-[acp] + H2O  (intracellular)

372. MNXR37790_i
   a 3-oxo-petroslinoyl-[acp] + CO(2) + holo-[acyl-carrier protein] <-> a Δ4-hexadecenoyl-[acp] + a malonyl-[acp]  (intracellular)

373. MNXR62017_i, EC 2.3.1.39
   H(+) + holo-[acyl-carrier protein] + malonyl-CoA <-> CoA + a malonyl-[acp]  (intracellular)
   Genes: MetaCyc_GHID_2419_MONOMER

374. MNXR36760_i, EC 1.3.8.5
   an oxidized electron-transfer flavoprotein + 2-methylbutanoyl-CoA <-> a reduced electron-transfer flavoprotein + 2-methylbut-2-enoyl-CoA  (intracellular)

375. MNXR63112_i, EC 1.3.8.7
   an oxidized electron-transfer flavoprotein + decanoyl-CoA <-> a reduced electron-transfer flavoprotein + trans-dec-2-enoyl-CoA  (intracellular)
   Genes: MetaCyc_GHID_3216_MONOMER

376. MNXR62459_i, EC 1.3.8.7
   an oxidized electron-transfer flavoprotein + a medium-chain 2,3,4-saturated fatty acyl CoA <-> a reduced electron-transfer flavoprotein + a medium-chain trans-2,3-dehydroacyl-CoA  (intracellular)
   Genes: MetaCyc_GHID_3216_MONOMER

377. MNXR61857_i, EC 1.3.8.-
   an oxidized electron-transfer flavoprotein + a 2,3,4-saturated fatty acyl CoA <-> a reduced electron-transfer flavoprotein + a trans-2-enoyl-CoA  (intracellular)
   Genes: MetaCyc_GHID_3216_MONOMER

378. MNXR20180_i, EC 1.3.8.1
   crotonoyl-CoA(4-) + a reduced electron-transfer flavoprotein <-> an oxidized electron-transfer flavoprotein + butanoyl-CoA  (intracellular)

379. MNXR24757_i, EC 1.5.8.3
   H2O + an oxidized electron-transfer flavoprotein + sarcosine <-> a reduced electron-transfer flavoprotein + glycine + formaldehyde  (intracellular)

380. MNXR20413_i, EC 1.3.8.-
   an oxidized electron-transfer flavoprotein + glutaryl-CoA(5-) <-> a reduced electron-transfer flavoprotein + trans-glutaconyl-CoA  (intracellular)

381. R09093
   (6R)-5,10-methylenetetrahydrofolate + H2O <-> formaldehyde + (6S)-5,6,7,8-tetrahydrofolate  (intracellular)

382. MNXR62026_i, EC 2.1.2.9
   (6S)-5,6,7,8-tetrahydrofolate + N-formylmethionyl-tRNA(fMet) <-> 10-formyltetrahydrofolate(2-) + L-methionyl-tRNA(fMet)  (intracellular)
   Genes: MetaCyc_GHID_51_MONOMER

383. MNXR61623_i, EC 2.8.3.9
   acetoacetate + butanoyl-CoA <-> butyrate + acetoacetyl-CoA  (intracellular)

384. MNXR64155_i, EC 2.8.3.5
   acetoacetate + succinyl-CoA <-> succinate(2-) + acetoacetyl-CoA  (intracellular)

385. MNXR22911_i, EC 4.2.1.119
   H2O + a trans-2-enoyl-CoA <-> a (3R)-3-hydroxyacyl-CoA  (intracellular)
   Genes: MetaCyc_GHID_3040_MONOMER

386. MNXR22956_i, EC 4.2.1.17
   a cis-2-enoyl-CoA + H2O <-> a (3R)-3-hydroxyacyl-CoA  (intracellular)
   Genes: MetaCyc_GHID_3040_MONOMER or MetaCyc_GHID_1635_MONOMER

387. MNXR20332_i, EC 5.3.3.8
   a cis-3-enoyl-CoA <-> a trans-2-enoyl-CoA  (intracellular)

388. MNXR23952_i, EC 1.3.1.9
   H(+) + NADH(2-) + a trans dodec-2-enoyl-[acp] <-> a dodecanoyl-[acp] + NAD(+)  (intracellular)

389. MNXR26379_i, EC 1.17.1.4
   2 H(+) + NADH(2-) + urate <-> 9H-xanthine + H2O + NAD(+)  (intracellular)

390. MNXR23951_i, EC 1.3.1.9
   H(+) + NADH(2-) + a trans-Δ2-decenoyl-[acp] <-> a decanoyl-[acp] + NAD(+)  (intracellular)

391. MNXR22918_i, EC 1.8.1.4
   H(+) + NADH(2-) + an [apo BCAA dehydrogenase E2 protein] N6-lipoyl-L-lysine <-> an [apo BCAA dehydrogenase E2 protein] N6-dihydrolipoyl-L-lysine + NAD(+)  (intracellular)

392. MNXR23954_i, EC 1.3.1.9
   H(+) + NADH(2-) + a trans hexadecenoyl-[acp] <-> a palmitoyl-[acp] + NAD(+)  (intracellular)

393. RXN-13991
   a 7,8-dihydroxy-long-chain acyl-[acp]: + dioxygen + a reduced flavodoxin <-> 7-oxoheptanoyl-[acyl-carrier-protein]: + an n-alkanal + 2 H2O + an oxidized flavodoxin  (intracellular)

394. RXN-13834
   acyl-[acyl-carrier protein] + 2 a reduced flavodoxin + 3 dioxygen <-> a pimelyl-[acp] + an n-alkanal + 2 an oxidized flavodoxin + 3 H2O + H(+)  (intracellular)

395. RXN-13836
   a 7-hydroxy-long-chain acyl-[acp]: + a reduced flavodoxin + dioxygen <-> a 7,8-dihydroxy-long-chain acyl-[acp]: + an oxidized flavodoxin + H2O  (intracellular)

396. RXN-13835
   acyl-[acyl-carrier protein] + a reduced flavodoxin + dioxygen <-> a 7-hydroxy-long-chain acyl-[acp]: + an oxidized flavodoxin + H2O  (intracellular)

397. MNXR24365_i
   H2O + dATP + an oxidized flavodoxin <-> ATP + a reduced flavodoxin  (intracellular)

398. MNXR49917_i, EC 1.97.1.4
   S-adenosyl-L-methionine + a reduced flavodoxin + a [formate C acetyltransferase]-glycine <-> a [formate C acetyltransferase]-glycin -2-yl radical + a flavodoxin semiquinone + 5'-deoxyadenosine + L-methionine zwitterion  (intracellular)
   Genes: MetaCyc_GHID_1850_MONOMER

399. MNXR63596_i, EC 1.8.4.11
   thioredoxin + a protein-L-methionine-(S)-S-oxide <-> thioredoxin disulfide + H2O + L-methionine zwitterion  (intracellular)
   Genes: MetaCyc_GHID_3273_MONOMER

400. MNXR61744_i, EC 3.4.11.18
   H2O + a protein with N-terminal methionine <-> L-methionine zwitterion + a peptide  (intracellular)
   Genes: MetaCyc_GHID_1107_MONOMER or MetaCyc_GHID_2636_MONOMER

401. MNXR61756_i, EC 3.4.14.2, 3.4.14.4, 3.4.15.1, 3.4.15.4, 3.4.15.5
   H2O + oligopeptide <-> a peptide + dipeptide  (intracellular)
   Genes: MetaCyc_GHID_947_MONOMER or MetaCyc_GHID_1489_MONOMER or MetaCyc_GHID_3237_MONOMER

402. MNXR61746_i, EC 3.4.11.4
   H2O + tripeptide <-> an L-amino acid + dipeptide  (intracellular)
   Genes: MetaCyc_GHID_1717_MONOMER

403. MNXR36926_i, EC 3.4.13.9
   L-proline + an L-amino acid <-> a dipeptide with proline at carboxy terminal + H2O  (intracellular)
   Genes: MetaCyc_GHID_325_MONOMER

404. MNXR61757_i, EC 3.4.14.5
   H2O + polypeptide <-> a peptide + dipeptide  (intracellular)
   Genes: MetaCyc_GHID_1375_MONOMER

405. MNXR61805_i, EC 3.4.24.3, 3.4.24.7
   a peptide <-> a collagen  (intracellular)
   Genes: MetaCyc_GHID_819_MONOMER

406. MNXR61806_i, EC 3.4.24.32, 3.5.1.28
   H2O + peptidoglycan <-> N-acetylmuramate + a peptide  (intracellular)
   Genes: MetaCyc_GHID_442_MONOMER or MetaCyc_GHID_2000_MONOMER

407. MNXR61755_i, EC 3.4.14.12
   a peptide with proline in the third position <-> a tripeptide with proline at the third position + a peptide  (intracellular)
   Genes: MetaCyc_GHID_802_MONOMER

408. MNXR61742_i, EC 3.4.11.15, 3.4.11.20, 3.4.11.21, 3.4.11.3, 3.4.11.6, 3.4.18.1, 3.4.21.-, 3.4.21.1, 3.4.21.10, 3.4.21.100, 3.4.21.102, 3.4.21.103, 3.4.21.106, 3.4.21.107, 3.4.21.108, 3.4.21.109, 3.4.21.112, 3.4.21.117, 3.4.21.118, 3.4.21.12, 3.4.21.19, 3.4.21.2, 3.4.21.20, 3.4.21.25, 3.4.21.26, 3.4.21.3, 3.4.21.34, 3.4.21.35, 3.4.21.36, 3.4.21.37, 3.4.21.39, 3.4.21.4, 3.4.21.48, 3.4.21.49, 3.4.21.50, 3.4.21.53, 3.4.21.57, 3.4.21.59, 3.4.21.61, 3.4.21.62, 3.4.21.63, 3.4.21.64, 3.4.21.65, 3.4.21.66, 3.4.21.67, 3.4.21.70, 3.4.21.71, 3.4.21.76, 3.4.21.78, 3.4.21.79, 3.4.21.80, 3.4.21.81, 3.4.21.82, 3.4.21.90, 3.4.21.91, 3.4.21.92, 3.4.21.93, 3.4.21.94, 3.4.21.96, 3.4.21.97, 3.4.21.99, 3.4.22.1, 3.4.22.10, 3.4.22.15, 3.4.22.16, 3.4.22.2, 3.4.22.25, 3.4.22.27, 3.4.22.3, 3.4.22.30, 3.4.22.31, 3.4.22.32, 3.4.22.33, 3.4.22.34, 3.4.22.35, 3.4.22.37, 3.4.22.38, 3.4.22.39, 3.4.22.41, 3.4.22.42, 3.4.22.43, 3.4.22.44, 3.4.22.46, 3.4.22.47, 3.4.22.48, 3.4.22.50, 3.4.22.51, 3.4.22.52, 3.4.22.6, 3.4.22.67, 3.4.22.7, 3.4.22.8, 3.4.23.1, 3.4.23.12, 3.4.23.16, 3.4.23.18, 3.4.23.19, 3.4.23.2, 3.4.23.20, 3.4.23.21, 3.4.23.22, 3.4.23.23, 3.4.23.24, 3.4.23.25, 3.4.23.26, 3.4.23.28, 3.4.23.29, 3.4.23.3, 3.4.23.30, 3.4.23.31, 3.4.23.32, 3.4.23.34, 3.4.23.40, 3.4.23.41, 3.4.23.42, 3.4.23.44, 3.4.23.47, 3.4.23.49, 3.4.23.5, 3.4.24.1, 3.4.24.11, 3.4.24.12, 3.4.24.15, 3.4.24.17, 3.4.24.18, 3.4.24.20, 3.4.24.21, 3.4.24.22, 3.4.24.23, 3.4.24.24, 3.4.24.25, 3.4.24.26, 3.4.24.27, 3.4.24.28, 3.4.24.29, 3.4.24.30, 3.4.24.31, 3.4.24.33, 3.4.24.34, 3.4.24.35, 3.4.24.36, 3.4.24.37, 3.4.24.38, 3.4.24.39, 3.4.24.40, 3.4.24.41, 3.4.24.42, 3.4.24.43, 3.4.24.44, 3.4.24.45, 3.4.24.46, 3.4.24.47, 3.4.24.48, 3.4.24.49, 3.4.24.50, 3.4.24.51, 3.4.24.52, 3.4.24.53, 3.4.24.54, 3.4.24.6, 3.4.24.60, 3.4.24.61, 3.4.24.62, 3.4.24.63, 3.4.24.65, 3.4.24.66, 3.4.24.67, 3.4.24.69, 3.4.24.72, 3.4.24.73, 3.4.24.74, 3.4.24.78, 3.4.24.81, 3.4.24.83, 3.4.24.85, 3.4.25.1, 5.3.4.1
   protein polypeptide chain <-> a peptide  (intracellular)
   Genes: MetaCyc_GHID_2382_MONOMER or MetaCyc_GHID_1978_MONOMER or MetaCyc_GHID_1032_MONOMER or MetaCyc_GHID_202_MONOMER or MetaCyc_GHID_203_MONOMER

409. MNXR61809_i, EC 3.4.24.57
   H2O + a O-sialoglycoprotein <-> a peptide  (intracellular)
   Genes: MetaCyc_GHID_2327_MONOMER

410. MNXR61786_i, EC 3.4.21.89
   H2O + a peptide with a leader sequence <-> a leader sequence + a peptide  (intracellular)
   Genes: MetaCyc_GHID_606_MONOMER or MetaCyc_GHID_607_MONOMER or MetaCyc_GHID_1387_MONOMER or MetaCyc_GHID_3254_MONOMER

411. MNXR61813_i, EC 3.4.24.71
   big endothelin <-> endothelin 1 + a peptide  (intracellular)
   Genes: MetaCyc_GHID_1180_MONOMER

412. MNXR64198_i
   thioredoxin <-> thioredoxin disulfide + 2 e(-)  (intracellular)

413. 2'-Deoxyribonucleoside diphosphate:oxidized-thioredoxin 2'-oxidoreductase, EC 1.17.4.1
   thioredoxin + ribonucleoside diphosphate <-> thioredoxin disulfide + H2O + 2'-deoxyribonucleoside diphosphate  (intracellular)
   Genes: MetaCyc_GHID_3_MONOMER or MetaCyc_GHID_2412_MONOMER or MetaCyc_GHID_2413_MONOMER

414. 2'-Deoxyribonucleoside triphosphate:oxydized-thioredoxin 2'-oxidoreductase, EC 1.17.4.2
   thioredoxin + ribonucleoside triphosphate <-> thioredoxin disulfide + H2O + 2'-deoxyribonucleoside triphosphate  (intracellular)
   Genes: MetaCyc_GHID_2413_MONOMER or MetaCyc_GHID_2083_MONOMER or MetaCyc_GHID_2084_MONOMER

415. Deoxynucleoside triphosphate:DNA deoxynucleotidyltransferase, EC 2.7.7.31, 2.7.7.49, 2.7.7.7
   2'-deoxyribonucleoside triphosphate + DNA <-> diphosphate(3-) + DNA  (intracellular)
   Genes: MetaCyc_GHID_1189_MONOMER or MetaCyc_GHID_2361_MONOMER or MetaCyc_GHID_222_MONOMER or MetaCyc_GHID_682_MONOMER or MetaCyc_GHID_1256_MONOMER or MetaCyc_GHID_1596_MONOMER or MetaCyc_GHID_1937_MONOMER

416. MNXR61655_i, EC 3.1.26.4
   H2O + a RNA-DNA hybrid <-> DNA + a nucleoside monophosphate  (intracellular)
   Genes: MetaCyc_GHID_554_MONOMER or MetaCyc_GHID_515_MONOMER

417. RXN0-7023
   RNase R degradation substrate RNA: + H2O <-> a nucleoside monophosphate + a diribonucleotide:  (intracellular)
   Genes: MetaCyc_GHID_813_MONOMER

418. MNXR62054_i, EC 3.6.1.9
   H2O + a dinucleotide (nucleic acid) <-> 2 H(+) + 2 a nucleoside monophosphate  (intracellular)
   Genes: MetaCyc_GHID_1571_MONOMER

419. MNXR61637_i, EC 3.1.11.6
   H2O + single-stranded DNA <-> a single-stranded oligodeoxyribonucleotide + a nucleoside monophosphate  (intracellular)
   Genes: MetaCyc_GHID_134_MONOMER or MetaCyc_GHID_135_MONOMER

420. MNXR38001_i, EC 3.1.13.5
   a tRNA precursor with a 5' extension and a short 3' extension <-> a tRNA precursor with a 5' extension + a nucleoside monophosphate  (intracellular)

421. MNXR37999_i, EC 2.7.7.56
   ribonucleoside diphosphate + a tRNA precursor with a 5' extension <-> a tRNA precursor with a 5' extension and a short 3' extension + phosphate  (intracellular)

422. MNXR19665_i, EC 3.1.26.5
   a tRNA precursor with a 5' extension and a short 3' extension <-> a single-stranded RNA + a tRNA precursor with a short 3' extension  (intracellular)
   Genes: MetaCyc_GHID_780_MONOMER

423. MNXR24308_i, EC 3.1.26.5
   a tRNA precursor with a 5' extension <-> a single-stranded RNA + an uncharged tRNA  (intracellular)

424. MNXR19663_i, EC 3.1.26.3
   RNase III mRNA processing substrate <-> RNase III processing product mRNA + 2 a single-stranded RNA  (intracellular)
   Genes: MetaCyc_GHID_574_MONOMER

425. MNXR38002_i, EC 3.1.13.5
   a tRNA precursor with a short 3' extension <-> an uncharged tRNA + a nucleoside monophosphate  (intracellular)

426. MNXR38000_i, EC 2.7.7.56
   ribonucleoside diphosphate + an uncharged tRNA <-> a tRNA precursor with a short 3' extension + phosphate  (intracellular)

427. MNXR37944_i, EC 3.1.13.1
   a tRNA precursor with a 5' extension and a long 3' trailer <-> a tRNA precursor with a 5' extension + a nucleoside monophosphate  (intracellular)
   Genes: MetaCyc_GHID_813_MONOMER

428. MNXR37998_i, EC 3.1.13.1
   a tRNA precursor with a 5' extension and a long 3' trailer <-> a tRNA precursor with a 5' extension and a short 3' extension + a nucleoside monophosphate  (intracellular)
   Genes: MetaCyc_GHID_813_MONOMER

429. MNXR24313_i, EC 3.1.26.12
   a polycistronic tRNA precursor <-> a tRNA precursor with a 5' extension and a short 3' extension + a polycistronic tRNA precursor  (intracellular)
   Genes: MetaCyc_GHID_3024_MONOMER

430. MNXR24306_i, EC 3.1.26.12
   a polycistronic tRNA precursor <-> a polycistronic tRNA precursor + a tRNA precursor with a 5' extension and a long 3' trailer  (intracellular)
   Genes: MetaCyc_GHID_3024_MONOMER

431. 5'-ribonucleotide phosphohydrolase, EC 3.1.3.31, 3.1.3.5
   H2O + a nucleoside monophosphate <-> ribonucleoside + phosphate  (intracellular)
   Genes: MetaCyc_GHID_260_MONOMER or MetaCyc_GHID_2835_MONOMER or MetaCyc_GHID_1291_MONOMER

432. MNXR36846_i, EC 3.1.11.2
   DNA <-> DNA + a nucleoside monophosphate  (intracellular)
   Genes: MetaCyc_GHID_2736_MONOMER

433. MNXR61634_i, EC 3.1.11.1
   H2O + DNA <-> DNA + a nucleoside monophosphate  (intracellular)
   Genes: MetaCyc_GHID_2634_MONOMER

434. MNXR61646_i, EC 3.1.21.4, 3.1.21.5
   H2O + DNA <-> a double stranded DNA with 5'-terminal phosphate  (intracellular)
   Genes: MetaCyc_GHID_858_MONOMER or MetaCyc_GHID_2681_MONOMER

435. MNXR36856_i, EC 3.1.21.3
   ATP + DNA <-> ADP + a double stranded DNA with 5'-terminal phosphate + phosphate  (intracellular)
   Genes: MetaCyc_GHID_1675_MONOMER or MetaCyc_GHID_2627_MONOMER

436. MNXR63935_i, EC 2.5.1.75
   Dimethylallyl diphosphate + polynucleotide <-> diphosphate(3-) + a tRNA containing N6-dimethylallyladenosine  (intracellular)
   Genes: MetaCyc_GHID_1421_MONOMER or MetaCyc_GHID_1534_MONOMER

437. MNXR63932_i, EC 2.7.7.41
   H(+) + a 1,2-diacylglycerol-3-phosphate + CTP(3-) <-> diphosphate(3-) + a CDP-2,3,4-saturated-diacylglycerol  (intracellular)
   Genes: MetaCyc_GHID_1294_MONOMER

438. MNXR63196_i, EC 6.3.4.19
   2 H(+) + diphosphate(3-) + AMP + a [tRNAIle2]-2-lysidine34 <-> a [tRNAIle2]-cytidine34 + ATP + L-lysinium(1+)  (intracellular)
   Genes: MetaCyc_GHID_1873_MONOMER

439. MNXR20176_i, EC 6.3.4.15
   a biotinylated [BCCP monomer] + diphosphate(3-) + AMP <-> a [biotin-carboxyl-carrier protein monomer] + ATP + biotin  (intracellular)
   Genes: MetaCyc_GHID_1247_MONOMER

440. diphosphate phosphohydrolase, EC 3.6.1.1
   H(+) + 2 phosphate <-> diphosphate(3-) + H2O  (intracellular)
   Genes: MetaCyc_GHID_523_MONOMER

441. MNXR14612_i, EC 2.7.7.48, 2.7.7.6
   diphosphate(3-) + RNA <-> RNA + ribonucleoside triphosphate  (intracellular)
   Genes: MetaCyc_GHID_1079_MONOMER or MetaCyc_GHID_1080_MONOMER or MetaCyc_GHID_1114_MONOMER

442. MNXR17217_i, EC 2.7.7.56, 2.7.7.8
   RNA + ribonucleoside diphosphate <-> RNA + phosphate  (intracellular)
   Genes: MetaCyc_GHID_1007_MONOMER

443. MNXR61858_i, EC 6.2.1.3
   diphosphate(3-) + AMP + a 2,3,4-saturated fatty acyl CoA <-> CoA + ATP + a 2,3,4-saturated fatty acid  (intracellular)
   Genes: MetaCyc_GHID_924_MONOMER

444. MNXR62071_i, EC 2.7.7.19
   ATP + messenger RNA <-> diphosphate(3-) + messenger RNA  (intracellular)
   Genes: MetaCyc_GHID_3355_MONOMER

445. MNXR63945_i, EC 3.1.7.2
   H(+) + diphosphate(3-) + GTP <-> H(+) + guanosine 3'-diphosphate 5'-triphosphate + H2O  (intracellular)
   Genes: MetaCyc_GHID_1285_MONOMER

446. MNXR4115_i, EC 2.1.1.130
   H(+) + precorrin-3A(7-) + S-adenosyl-L-homocysteine <-> S-adenosyl-L-methionine + precorrin-2(7-)  (intracellular)
   Genes: MetaCyc_GHID_2259_MONOMER

447. MNXR63613_i, EC 4.99.1.3
   4 H(+) + cobalt-precorrin-2 <-> precorrin-2(7-) + Co(2+)  (intracellular)
   Genes: MetaCyc_GHID_2280_MONOMER or MetaCyc_GHID_2276_MONOMER

448. MNXR6043_i, EC 2.1.1.107
   S-adenosyl-L-homocysteine + precorrin-2(7-) <-> S-adenosyl-L-methionine + precorrin-1(8-)  (intracellular)
   Genes: MetaCyc_GHID_2269_MONOMER

449. S-adenosyl-L-methionine:uroporphyrinogen-III C-methyltransferase, EC 2.1.1.107
   H(+) + S-adenosyl-L-homocysteine + precorrin-1(8-) <-> S-adenosyl-L-methionine + uroporphyrinogen III(8-)  (intracellular)
   Genes: MetaCyc_GHID_2269_MONOMER

450. MNXR37816_i, EC 2.1.1.131
   H(+) + S-adenosyl-L-methionine + cobalt-precorrin-3 <-> S-adenosyl-L-homocysteine + cobalt-precorrin-4  (intracellular)
   Genes: MetaCyc_GHID_1215_MONOMER or MetaCyc_GHID_2271_MONOMER

451. MNXR37817_i, EC 2.1.1.133
   S-adenosyl-L-homocysteine + cobalt-precorrin-5A <-> S-adenosyl-L-methionine + cobalt-precorrin-4  (intracellular)
   Genes: MetaCyc_GHID_2269_MONOMER

452. RXN-13826
   precorrin-7: C44H52N4O14 + S-adenosyl-L-methionine <-> precorrin-8X(7-) + S-adenosyl-L-homocysteine + 2 H(+)  (intracellular)
   Genes: MetaCyc_GHID_2270_MONOMER

453. MNXR37815_i, EC 2.1.1.151
   H(+) + S-adenosyl-L-homocysteine + cobalt-precorrin-3 <-> S-adenosyl-L-methionine + cobalt-precorrin-2  (intracellular)

454. MNXR21572_i, EC 2.1.1.170
   N7-methylguanine527 in 16S rRNA + S-adenosyl-L-homocysteine <-> guanine527 in 16S rRNA + S-adenosyl-L-methionine  (intracellular)
   Genes: MetaCyc_GHID_2677_MONOMER

455. MNXR57400_i, EC 2.1.1.190
   H(+) + 5-methyluracil1939 in 23S rRNA + S-adenosyl-L-homocysteine <-> uracil1939 in 23S rRNA + S-adenosyl-L-methionine  (intracellular)
   Genes: MetaCyc_GHID_2620_MONOMER

456. MNXR32316_i, EC 2.1.1.152
   H(+) + S-adenosyl-L-homocysteine + acetate + precorrin-6A <-> precorrin-5(8-) + S-adenosyl-L-methionine + H2O  (intracellular)

457. MNXR32575_i, EC 4.2.1.75
   H2O + uroporphyrinogen III(8-) <-> hydroxymethylbilane  (intracellular)
   Genes: MetaCyc_GHID_779_MONOMER

458. MNXR24226_i
   H(+) + NH4(+) <-> NH4(+)  (intracellular)

459. MNXR62931_i, EC 1.4.3.19
   H(+) + 2-iminoacetate + H2O <-> NH4(+) + glyoxylate  (intracellular)

460. MNXR61515_i, EC 2.3.2.13
   an alkylamine + a [protein]-L-glutamine <-> NH4(+) + a protein-N5-alkylglutamine  (intracellular)
   Genes: MetaCyc_GHID_1603_MONOMER or MetaCyc_GHID_1977_MONOMER or MetaCyc_GHID_3229_MONOMER or MetaCyc_GHID_3231_MONOMER

461. GTP 7,8-8,9-dihydrolase, EC 3.5.4.16
   H2O + GTP <-> H(+) + formate + 7,8-dihydroneopterin 3'-triphosphate(4-)  (intracellular)
   Genes: MetaCyc_GHID_78_MONOMER

462. glycinamide ribonucleotide transformylase, EC 2.1.2.-
   H(+) + N(2)-formyl-N(1)-(5-phospho-D-ribosyl)glycinamide(2-) + ADP + phosphate <-> ATP + formate + N(1)-(5-phospho-D-ribosyl)glycinamide(1-)  (intracellular)
   Genes: MetaCyc_GHID_2249_MONOMER

463. MNXR22734_i, EC 6.3.4.3
   ADP + an N10-formyl-tetrahydrofolate + phosphate <-> a tetrahydrofolate-glutamate + ATP + formate  (intracellular)
   Genes: MetaCyc_GHID_2538_MONOMER

464. Formyl-L-methionyl peptide amidohydrolase, EC 3.5.1.88
   H2O + formyl-L-methionyl peptide <-> H(+) + formate + methionyl peptide  (intracellular)
   Genes: MetaCyc_GHID_2912_MONOMER

465. MNXR37108_i, EC 6.3.2.17
   a tetrahydrofolate-glutamate + ATP + L-glutamate <-> a tetrahydrofolate-glutamate + ADP + phosphate  (intracellular)
   Genes: MetaCyc_GHID_1944_MONOMER

466. MNXR37110_i, EC 6.3.2.17
   ATP + an N10-formyl-tetrahydrofolate + L-glutamate <-> ADP + an N10-formyl-tetrahydrofolate + phosphate  (intracellular)
   Genes: MetaCyc_GHID_1944_MONOMER

467. MNXR37935_i, EC 6.3.2.17
   a 5,10-methylene-tetrahydrofolate + ATP + L-glutamate <-> a 5,10-methylene-tetrahydrofolate + ADP + phosphate  (intracellular)
   Genes: MetaCyc_GHID_1944_MONOMER

468. MNXR23192_i
   H(+) + HSO(3)(-) <-> HSO(3)(-)  (intracellular)

469. MNXR61487_i, EC 2.1.1.63
   a DNA containing 6-O-methylguanine + peptidyl-cysteine <-> DNA (without 6-O-methylguanine) + a protein-S-methyl-L-cysteine  (intracellular)
   Genes: MetaCyc_GHID_2631_MONOMER

470. MNXR63213_i, EC 2.3.1.174
   CoA + 3-oxoadipyl-CoA(5-) <-> acetyl-CoA(4-) + succinyl-CoA  (intracellular)

471. MNXR61980_i, EC 2.3.1.46
   CoA + O-succinyl-L-homoserinate(1-) <-> L-homoserine zwitterion + succinyl-CoA  (intracellular)
   Genes: MetaCyc_GHID_1192_MONOMER

472. MNXR62033_i, EC 5.4.99.2
   (R)-methylmalonyl-CoA <-> succinyl-CoA  (intracellular)
   Genes: MetaCyc_GHID_3415_MONOMER or MetaCyc_GHID_3416_MONOMER

473. MNXR61995_i, EC 2.3.1.16
   CoA + 3-oxo-fatty acyl-CoA(4-) <-> acetyl-CoA(4-) + a 2,3,4-saturated fatty acyl CoA  (intracellular)

474. MNXR62028_i, EC 2.3.1.9
   CoA + 2-methylacetoacetyl-CoA(4-) <-> acetyl-CoA(4-) + propanoyl-CoA  (intracellular)

475. MNXR14429_i, EC 3.1.3.2, 3.6.1.29, 3.6.1.5
   H(+) + 2 H(+) + UMP(2-) + 2 phosphate <-> UTP (3-) + 2 H2O  (intracellular)

476. MNXR9881_i, EC 3.6.1.5
   2 H2O + CTP(3-) <-> H(+) + 2 H(+) + CMP + 2 phosphate  (intracellular)

477. MNXR22800_i
   2 a biotinylated [BCCP monomer] <-> a biotinylated [BCCP dimer]  (intracellular)

478. citrate hydroxymutase, EC 4.2.1.3
   isocitrate(3-) <-> citrate  (intracellular)
   Genes: Bache_3315

479. 3-isopropylmalate dehydratase, EC 4.2.1.33
   (2S)-2-isopropylmalate(2-) <-> (2R,3S)-3-isopropylmalate(2-)  (intracellular)
   Genes: Bache_3171 or Bache_3170 or MetaCyc_GHID_3245_MONOMER or MetaCyc_GHID_3246_MONOMER

480. MNXR63002_i
   2-Hydroxy-2,4-pentadienoate <-> (3Z)-2-oxopent-3-enoate  (intracellular)

481. MNXR19648_i, EC 3.1.21.2
   an AP(apurinic or apyrimidinic) site created by glycosylic bond cleavage <-> AP site removed from DNA  (intracellular)
   Genes: MetaCyc_GHID_1637_MONOMER

482. MNXR22117_i, EC 3.2.1.23
   H2O + XLXG xyloglucan oligosaccharide <-> beta-D-galactose + XXXG xyloglucan oligosaccharide  (intracellular)
   Genes: MetaCyc_GHID_93_MONOMER or MetaCyc_GHID_250_MONOMER or MetaCyc_GHID_423_MONOMER or MetaCyc_GHID_620_MONOMER

483. MNXR22116_i, EC 3.2.1.23
   H2O + XXLG xyloglucan oligosaccharide <-> beta-D-galactose + XXXG xyloglucan oligosaccharide  (intracellular)
   Genes: MetaCyc_GHID_93_MONOMER or MetaCyc_GHID_250_MONOMER or MetaCyc_GHID_423_MONOMER or MetaCyc_GHID_620_MONOMER

484. MNXR61701_i, EC 3.2.1.23
   H2O + a beta-D-galactoside <-> beta-D-galactose + a non galactosylated galactose acceptor  (intracellular)
   Genes: MetaCyc_GHID_93_MONOMER or MetaCyc_GHID_250_MONOMER or MetaCyc_GHID_423_MONOMER or MetaCyc_GHID_620_MONOMER

485. MNXR61892_i, EC 3.2.1.108, 3.2.1.23
   H2O + alpha-lactose <-> beta-D-glucose + beta-D-galactose  (intracellular)
   Genes: MetaCyc_GHID_93_MONOMER or MetaCyc_GHID_250_MONOMER or MetaCyc_GHID_423_MONOMER or MetaCyc_GHID_620_MONOMER

486. MNXR63104_i, EC 3.2.1.21
   H2O + neolinustatin <-> beta-D-glucose + lotaustralin  (intracellular)
   Genes: MetaCyc_GHID_465_MONOMER

487. MNXR49061_i, EC 3.2.1.21
   beta-D-glucose + a non glucosylated glucose acceptor <-> beta-D-glucoside + H2O  (intracellular)
   Genes: MetaCyc_GHID_465_MONOMER

488. cellobiose glucohydrolase, EC 3.2.1.108, 3.2.1.21, 3.2.1.74
   2 beta-D-glucose <-> beta-cellobiose + H2O  (intracellular)
   Genes: MetaCyc_GHID_465_MONOMER

489. MNXR63103_i, EC 3.2.1.21
   H2O + linustatin <-> beta-D-glucose + linamarin  (intracellular)
   Genes: MetaCyc_GHID_465_MONOMER

490. MNXR23025_i, EC 3.2.1.21
   H2O + cis-beta-D-glucosyl-2-hydroxycinnamate <-> beta-D-glucose + cis-2-coumarate  (intracellular)
   Genes: MetaCyc_GHID_465_MONOMER

491. MNXR20123_i, EC 3.2.1.22
   H2O + beta-melibiose <-> beta-D-glucose + alpha-D-galactose  (intracellular)
   Genes: MetaCyc_GHID_793_MONOMER or MetaCyc_GHID_2768_MONOMER or MetaCyc_GHID_2996_MONOMER

492. MNXR63102_i, EC 3.2.1.21
   H2O + (R)-4-hydroxymandelonitrile beta-D-glucoside <-> beta-D-glucose + hydrogen cyanide + 4-hydroxybenzaldehyde  (intracellular)
   Genes: MetaCyc_GHID_465_MONOMER

493. 3-Ketolactose galactohydrolase, EC 3.2.1.23
   H2O + 3'-ketolactose <-> beta-D-glucose + 3-keto-beta-D-galactose  (intracellular)
   Genes: MetaCyc_GHID_93_MONOMER or MetaCyc_GHID_250_MONOMER or MetaCyc_GHID_423_MONOMER or MetaCyc_GHID_620_MONOMER